UDP-N-acetyl-D-glucosamine biosynthesis II in Stanieria cyanosphaera
Subsystem of Stanieria-Cyanosphaera (paromita98/RECONSTRUCTION-OF-GENOME-SCALE-METABOLIC-MODEL), a genome-scale metabolic model of Stanieria cyanosphaera. It holds 12 reactions and 3 genes.

1. ATP:D-glucose 6-phosphotransferase, EC 2.7.1.1, 2.7.1.2
   D-Glucose + ATP => H+ + ADP + D-glucose-6-phosphate  (cytosol)

2. D-glucose-6-phosphate aldose-ketose-isomerase, EC 5.3.1.9
   D-glucose-6-phosphate <=> D-fructose-6-phosphate  (cytosol)
   Genes: NC_019748_1_2183164_2184684

3. L-glutamine:D-fructose-6-phosphate isomerase (deaminating), EC 2.6.1.16, 5.3.1.19
   L-Glutamine + D-fructose-6-phosphate <=> L-Glutamate + D-Glucosamine phosphate  (cytosol)
   Genes: NC_019748_1_2973415_2975298

4. L-glutamine:D-fructose-6-phosphate isomerase (deaminating), EC 2.6.1.16, 5.3.1.19
   L-Glutamine + 6-O-phosphonato-beta-D-fructofuranose <=> L-Glutamate + D-Glucosamine phosphate  (cytosol)
   Genes: NC_019748_1_2973415_2975298

5. Acetyl-CoA:D-glucosamine-6-phosphate N-acetyltransferase, EC 2.3.1.4
   Acetyl-CoA + D-Glucosamine phosphate => H+ + CoA + N-Acetyl-D-glucosamine 6-phosphate  (cytosol)

6. N-Acetyl-D-glucosamine 1-phosphate 1,6-phosphomutase, EC 5.4.2.3, 2.7.5.2
   N-Acetyl-D-glucosamine 6-phosphate <=> N-Acetyl-D-glucosamine1-phosphate  (cytosol)

7. UTP:N-acetyl-alpha-D-glucosamine-1-phosphate uridylyltransferase, EC 2.7.7.23
   UTP + N-Acetyl-D-glucosamine1-phosphate <=> PPi + UDP-N-acetylglucosamine  (cytosol)
   Genes: NC_019748_1_4320514_4321842

8. beta-D-Glucose 6-phosphate ketol-isomerase, EC 5.3.1.9
   beta-D-Glucose 6-phosphate <=> D-fructose-6-phosphate  (cytosol)
   Genes: NC_019748_1_2183164_2184684

9. alpha-D-Glucose 6-phosphate ketol-isomerase, EC 5.3.1.9
   D-glucose-6-phosphate <=> beta-D-Glucose 6-phosphate  (cytosol)
   Genes: NC_019748_1_2183164_2184684

10. ATP:beta-D-glucose 6-phosphotransferase, EC 2.7.1.1, 2.7.1.2
   ATP + beta-D-Glucose => H+ + ADP + beta-D-Glucose 6-phosphate  (cytosol)

11. ATP:alpha-D-glucose 6-phosphotransferase, EC 2.7.1.1, 2.7.1.2
   ATP + ALPHA-D-GLUCOSE => H+ + ADP + 6-O-phosphonato-alpha-D-glucopyranose  (cytosol)

12. alpha-D-Glucose 6-phosphate ketol-isomerase, EC 5.3.1.9
   6-O-phosphonato-alpha-D-glucopyranose <=> 6-O-phosphonato-beta-D-fructofuranose  (cytosol)
   Genes: NC_019748_1_2183164_2184684